One subsystem of CG (cumbof/muODE), a genome-scale metabolic model of an organism or community that the file does not name: 6 reactions and 5 genes.

reaction | equation | compartment | EC | gene rule | PMID
N-acetyl-D-glucosamine 2-epimerase | N-Acetyl-D-glucosamine <-> N-Acetyl-D-mannosamine | cytosol | 5.1.3.8 | CP102272_1_1534 or CP102272_1_3198 or CP102272_1_4611 | -
N-Acetylneuraminate pyruvate-lyase (N-acetyl-D-mannosamine-forming) | Neu5Ac <-> Pyruvate + N-Acetyl-D-mannosamine | cytosol | 4.1.3.3 | CP102272_1_1014 or CP102272_1_1316 | -
N-Acetylneuraminate pyruvate-lyase (N-acetyl-D-mannosamine-forming) | 5-acetamido-3,5-dideoxy-D-glycero-alpha-D-galacto-non-2-ulopyranosonate <-> Pyruvate + N-Acetyl-D-mannosamine | cytosol | 4.1.3.3 | CP102272_1_1014 or CP102272_1_1316 | -
N-Acetylneuraminate pyruvate-lyase (N-acetyl-D-mannosamine-forming) | 5-acetamido-3,5-dideoxy-D-glycero-beta-D-galacto-non-2-ulopyranosonate <-> Pyruvate + N-Acetyl-D-mannosamine | cytosol | 4.1.3.3 | CP102272_1_1014 or CP102272_1_1316 | -
N-acetyl-D-glucosamine 2-epimerase | N-Acetyl-beta-D-glucosamine <-> N-Acetyl-D-mannosamine | cytosol | 5.1.3.8 | CP102272_1_1534 or CP102272_1_3198 or CP102272_1_4611 | -
N-Acyl-D-glucosamine 2-epimerase | N-Acyl-D-glucosamine <-> N-Acyl-D-mannosamine | cytosol | 5.1.3.8 | CP102272_1_1534 or CP102272_1_3198 or CP102272_1_4611 | -

Subsystem: N-acetylneuraminate and N-acetylmannosamine degradation II